Streptomyces_coelicolor_A3(2)_SEED_model (yw595/SEED): n-Phenylalkanoic acid degradation
Organism: Streptomyces coelicolor A3(2)
8 reactions and 20 genes.

- Acetyl-CoA + Hexanoyl-CoA <=> CoA + 3-Oxooctanoyl-CoA in the cytosol. Hexanoyl-CoA:acetyl-CoA C-acyltransferase (EC 2.3.1.16), encoded by (peg.1291) or (peg.3041) or (peg.4457) or (peg.5351) or (peg.6668) or (peg.6725).
- Acetyl-CoA + Lauroyl-CoA <=> CoA + 3-Oxotetradecanoyl-CoA in the cytosol. Lauroyl-CoA:acetyl-CoA C-acyltransferase (EC 2.3.1.16), encoded by (peg.1291) or (peg.3041) or (peg.4457) or (peg.5351) or (peg.6668) or (peg.6725).
- ATP + CoA + H+ + Palmitate => PPi + AMP + Palmitoyl-CoA in the cytosol. Palmitate:CoA ligase (AMP-forming) (EC 6.2.1.3), encoded by (peg.2097) or (peg.2526) or (peg.2685) or (peg.287) or (peg.3396) or (peg.4458) or (peg.6141) or (peg.6490) or (peg.6727) or (peg.6903) or (peg.7178) or (peg.7263).
- Acetyl-CoA + Myristoyl-CoA <=> CoA + 3-Oxopalmitoyl-CoA in the cytosol. myristoyl-CoA:acetylCoA C-myristoyltransferase (EC 2.3.1.16), encoded by (peg.1291) or (peg.3041) or (peg.4457) or (peg.5351) or (peg.6668) or (peg.6725).
- Acetyl-CoA + Butyryl-CoA <=> CoA + 3-Oxohexanoyl-CoA in the cytosol. Acetyl-CoA:acetyl-CoA C-acetyltransferase (EC 2.3.1.9), encoded by (peg.1291) or (peg.3041) or (peg.4457) or (peg.5351) or (peg.6638) or (peg.6668) or (peg.6725) or (peg.6902).
- Acetyl-CoA + Decanoyl-CoA <=> CoA + 3-Oxododecanoyl-CoA in the cytosol. Decanoyl-CoA:acetyl-CoA C-acyltransferase (EC 2.3.1.16), encoded by (peg.1291) or (peg.3041) or (peg.4457) or (peg.5351) or (peg.6668) or (peg.6725).
- 2 Acetyl-CoA <=> CoA + Acetoacetyl-CoA in the cytosol. Acetyl-CoA:acetyl-CoA C-acetyltransferase (EC 2.3.1.9), encoded by (peg.1291) or (peg.3041) or (peg.4457) or (peg.5351) or (peg.6638) or (peg.6668) or (peg.6725) or (peg.6902).
- Acetyl-CoA + Octanoyl-CoA <=> CoA + 3-Oxodecanoyl-CoA in the cytosol. Octanoyl-CoA:acetyl-CoA C-acyltransferase (EC 2.3.1.16), encoded by (peg.1291) or (peg.3041) or (peg.4457) or (peg.5351) or (peg.6668) or (peg.6725).

Genes: peg.1291, peg.3041, peg.4457, peg.5351, peg.6668, peg.6725, peg.2097, peg.2526, peg.2685, peg.287, peg.3396, peg.4458, peg.6141, peg.6490, peg.6727, peg.6903, peg.7178, peg.7263, peg.6638, peg.6902